AGORA2 Escherichia coli E1167: Pyruvate metabolism
Organism: Escherichia coli E1167
35 reactions and 70 genes.

- (3S)-citramalyl-CoA(5-) <=> H2O + itaconyl-CoA(5-) in the cytosol. L-Citramalyl-CoA hydro-lyase, encoded by ERBG_RS02920.
- Aminoacetaldehyde + H2O + NAD+ <=> Glycine + 2 H+ + NADH in the cytosol. aldehyde dehydrogenase (aminoacetaldehyde, nad[c]) (EC 1.2.1.3), encoded by WP_001351529.1 or WP_000115944.1 or WP_000138613.1 or WP_001075711.1 or WP_000153502.1. MetaNetX MNXR27865.
- (R)-Acetoin <=> (S)-Acetoin in the cytosol. (R)-Acetoin racemase, encoded by ERBG_RS04765 or WP_000816280.1.
- CO2 + NADH + Succinyl-CoA => 2-Oxoglutarate + CoA + NAD+ in the cytosol. 2-Oxogluterate synthase (EC 1.2.4.2, 1.8.1.4, 2.3.1.61), encoded by ERBG_RS04210 or ERBG_RS04205. MetaNetX MNXR595.
- D-Glyceraldehyde + H+ + NADH <=> Glycerol + NAD+ in the cytosol. alcohol dehydrogenase (glycerol) (EC 1.1.1.1), encoded by (ERBG_RS19400 or ERBG_RS05855 or WP_032193129.1 or ERBG_RS15365 or WP_000737339.1 or ERBG_RS09815 or ERBG_RS07835) or WP_001058807.1. MetaNetX MNXR68334.
- (S)-lactaldehyde + NAD+ => H+ + methylglyoxal + NADH in the cytosol. Alcohol Dehydrogenase (L-Lactaldehyde) (EC 1.1.1.21, 1.1.1.6), encoded by WP_001058807.1. KEGG R10715; MetaNetX MNXR95715.
- Reduced glutathione + methylglyoxal => (R)-S-lactoylglutathionate(1-) in the cytosol. Lactoylglutathione Lyase (EC 4.4.1.5), encoded by WP_001237796.1 or ERBG_RS18685. Rhea 19072; KEGG R02530; MetaNetX MNXR100355.
- H2O + (R)-S-lactoylglutathionate(1-) => Reduced glutathione + H+ + D-lactate in the cytosol. Hydroxyacylglutathione Hydrolase (EC 3.1.2.6), encoded by ERBG_RS00475 or WP_001052720.1. Rhea 25248; KEGG R01736; MetaNetX MNXR100353.
- 2 Ferricytochrome c + D-lactate => 2 Ferrocytochrome C + 2 H+ + Pyruvate in the cytosol. D-Lactate dehydrogenase irreversible (EC 1.1.2.4, 1.1.2.5), encoded by ERBG_RS10635 or ERBG_RS11290 or WP_000097390.1. MetaNetX MNXR68632.
- 2-Oxobutanoate + H+ + Pyruvate => (S)-2-Aceto-2-hydroxybutanoate + CO2 in the cytosol. 2-aceto-2-hydroxybutanoate synthase (EC 2.2.1.6), encoded by WP_000168432.1. MetaNetX MNXR76182.
- Propanal + Pyruvate <=> 4-Hydroxy-2-oxohexanoate in the cytosol. 4-hydroxy-2-oxohexanoate pyruvate-lyase (propanal-forming), encoded by WP_001013499.1 or ERBG_RS07710.
- D-lactate + NAD+ <=> H+ + NADH + Pyruvate in the cytosol. D-Lactate Dehydrogenase (EC 1.1.1.28), encoded by (ERBG_RS11290 or WP_000097390.1 or ERBG_RS10635) or (ERBG_RS10635 or WP_000097390.1 or ERBG_RS11290). Rhea 16372; KEGG R00704; MetaNetX MNXR101037.
- CoA + Pyruvate => Acetyl-CoA + Formate in the cytosol. pyruvate formate lyase (EC 2.3.1.54), encoded by (ERBG_RS08285 or ERBG_RS00605 or ERBG_RS03730 or ERBG_RS20255) or (ERBG_RS03335 or ERBG_RS03725 or ERBG_RS00600). MetaNetX MNXR4175.
- Acetaldehyde + CoA + NAD+ <=> Acetyl-CoA + H+ + NADH in the cytosol. acetaldehyde dehydrogenase (acetylating) (EC 1.2.1.10), encoded by WP_000044314.1 or ERBG_RS09815 or ERBG_RS13215. MetaNetX MNXR353.
- Acetyl-CoA + Carboxybiotin-carboxyl-carrier protein => Holocarboxylase (biotin covalent bound to Lys residue of apoC) + Malonyl-CoA in the cytosol. Acetyl-CoA:carbon-dioxide ligase (ADP-forming) (EC 6.4.1.2), encoded by ERBG_RS12380 and ERBG_RS13975. MetaNetX MNXR48676.
- Acetyl-CoA + CO2 + Reduced ferredoxin <=> CoA + Oxidized ferredoxin + H+ + Pyruvate in the cytosol. Pyruvate-flavodoxin oxidoreductase (EC 1.2.7.-) (EC 1.2.7.1), encoded by ERBG_RS10620. MetaNetX MNXR84837.
- H2O + Pyruvate + Ubiquinone-8 => Acetate + CO2 + Ubiquinol-8 in the cytosol. pyruvate oxidase (EC 1.2.2.2), encoded by ERBG_RS03490. MetaNetX MNXR55841.
- Acetate + ATP <=> Acetyl phosphate + ADP in the cytosol. acetate kinase (EC 2.7.2.1), encoded by (ERBG_RS12280 or ERBG_RS20250 or WP_000095707.1) or (ERBG_RS20250 or WP_001297162.1). MetaNetX MNXR390.
- Acetyl phosphate + H2O => Acetate + H+ + phosphate in the cytosol. acylphosphatase (2) (EC 3.6.1.7), encoded by ERBG_RS08600. MetaNetX MNXR461.
- Acetate + Diphosphate => Acetyl phosphate + phosphate in the cytosol. Pyrophosphate:acetate phosphotransferase, encoded by ERBG_RS06900 or WP_000661649.1 or ERBG_RS07870 or WP_000855388.1. MetaNetX MNXR8294.
- Acetyl-CoA + phosphate <=> Acetyl phosphate + CoA in the cytosol. phosphotransacetylase (EC 2.3.1.8), encoded by WP_000086722.1 or ERBG_RS12285. MetaNetX MNXR4502.
- H+ + O2 + phosphate + Pyruvate => Acetyl phosphate + CO2 + Hydrogen peroxide in the cytosol. pyruvate oxidase (EC 1.2.3.3), encoded by WP_000815350.1. MetaNetX MNXR4372.
- Formate + H+ => CO2 + Hydrogen in the cytosol. Formate-hydrogen lyase (EC 1.2.1.2, 1.12.1.2), no gene assigned. MetaNetX MNXR68996.
- D-lactate + Ubiquinone-8 => Pyruvate + Ubiquinol-8 in the cytosol. D-lactate dehydrogenase (EC 1.1.2.4), encoded by ERBG_RS10635 or ERBG_RS11290 or WP_000097390.1. MetaNetX MNXR69308.
- H2O + (S)-lactaldehyde + NAD+ => 2 H+ + L-lactate + NADH in the cytosol. Lactaldehyde Dehydrogenase (EC 1.2.1.22), encoded by ERBG_RS05850 or ERBG_RS10785. Rhea 14280; KEGG R01446; MetaNetX MNXR101018.
- L-lactate => Acetaldehyde + Formate in the cytosol. S lactate acetaldehyde lyase formate forming, encoded by ERBG_RS14935.
- 2 Ferricytochrome c + L-lactate => 2 Ferrocytochrome C + 2 H+ + Pyruvate in the cytosol. L-Lactate dehydrogenase, irreversible, encoded by ERBG_RS02440.
- L-lactate + Ubiquinone-8 => Pyruvate + Ubiquinol-8 in the cytosol. L-Lactate dehydrogenase (ubiquinone) (EC 1.1.2.3), encoded by ERBG_RS02440. MetaNetX MNXR55668.
- L-lactate + Menaquinone 8 => Menaquinol 8 + Pyruvate in the cytosol. L-Lactate dehydrogenase (menaquinone) (EC 1.1.2.3), encoded by ERBG_RS02440. MetaNetX MNXR69304.
- glycolaldehyde + H+ + NADH <=> 1,2-Ethanediol + NAD+ in the cytosol. Lactaldehyde reductase (glycolaldehyde), encoded by ERBG_RS21850 or WP_000013588.1. MetaNetX MNXR14888.
- L-malate + NADP+ => CO2 + NADPH + Pyruvate in the cytosol. Malic Enzyme (NADP) (EC 1.1.1.40), encoded by WP_000342642.1 or ERBG_RS13250. Rhea 18256; KEGG R00216; MetaNetX MNXR101443.
- glycerone + Phosphoenolpyruvate => Dihydroxyacetone phosphate + Pyruvate in the cytosol. Dihydroxyacetone phosphotransferase (EC 2.7.1.121), encoded by ERBG_RS09600 or ERBG_RS09600 or ERBG_RS09600 or ERBG_RS09605 or ERBG_RS09600 or ERBG_RS09610. MetaNetX MNXR1539.
- Dihydroxyacetone phosphate => methylglyoxal + phosphate in the cytosol. Methylglyoxal Synthase (EC 4.2.3.3), encoded by ERBG_RS08575 or WP_000424181.1. Rhea 17940; KEGG R01016; MetaNetX MNXR101551.
- CO2 + H2O + Phosphoenolpyruvate => H+ + Oxaloacetate + phosphate in the cytosol. phosphoenolpyruvate carboxylase (EC 4.1.1.31), encoded by WP_001005579.1 or ERBG_RS00580.
- Oxaloacetate + Diphosphate => CO2 + Phosphoenolpyruvate + phosphate in the cytosol. Pyrophosphate:oxaloacetate carboxy-lyase (transphosphorylating), encoded by WP_000122063.1 or ERBG_RS21285. MetaNetX MNXR6073.

Genes: ERBG_RS02920, WP_001351529.1, WP_000115944.1, WP_000138613.1, WP_001075711.1, WP_000153502.1, WP_000044314.1, ERBG_RS09815, ERBG_RS13215, ERBG_RS12380, ERBG_RS13975, WP_000168432.1, ERBG_RS12280, ERBG_RS20250, WP_000095707.1, WP_001297162.1, ERBG_RS04765, WP_000816280.1, ERBG_RS08600, ERBG_RS04210, ERBG_RS04205, ERBG_RS19400, ERBG_RS05855, WP_032193129.1, ERBG_RS15365, WP_000737339.1, ERBG_RS07835, WP_001058807.1, ERBG_RS09600, ERBG_RS09605, ERBG_RS09610, ERBG_RS10635, ERBG_RS11290, WP_000097390.1, ERBG_RS00475, WP_001052720.1, WP_001013499.1, ERBG_RS07710, ERBG_RS14935, ERBG_RS05850, ERBG_RS10785, ERBG_RS21850, WP_000013588.1, WP_001237796.1, ERBG_RS18685, ERBG_RS02440, WP_000342642.1, ERBG_RS13250, ERBG_RS08575, WP_000424181.1, ERBG_RS08285, ERBG_RS00605, ERBG_RS03730, ERBG_RS20255, ERBG_RS03335, ERBG_RS03725, ERBG_RS00600, ERBG_RS10620, ERBG_RS03490, WP_001005579.1, ERBG_RS00580, ERBG_RS06900, WP_000661649.1, ERBG_RS07870, WP_000855388.1, WP_000122063.1, ERBG_RS21285, WP_000086722.1, ERBG_RS12285, WP_000815350.1